Path2Models BMID000000141027: Isoquinoline alkaloid biosynthesis
Organism: Halalkalicoccus jeotgali (strain DSM 18796 / CECT 7217 / JCM 14584 / KCTC 4019 / B3)
5 reactions and 6 genes.
The model assigns no subsystems; reactions are grouped by the KEGG pathway of their KEGG reaction, so a group may be only a fragment of its pathway. Arrows are two-way because the pipeline did not curate directions.

- H(+) + L-dopa zwitterion ⇌ CO(2) + dopamine in the intracellular. 3,4-Dihydroxy-L-phenylalanine carboxy-lyase (EC 4.1.1.25, 4.1.1.28), encoded by mfnA [HacjB3_13125].
- H(+) + L-tyrosine zwitterion ⇌ CO(2) + tyramine in the intracellular. L-tyrosine carboxy-lyase (tyramine-forming) (EC 4.1.1.25, 4.1.1.28), encoded by mfnA [HacjB3_13125].
- H2O + dopamine + dioxygen ⇌ 3,4-dihydroxyphenylacetaldehyde + NH4(+) + hydrogen peroxide in the intracellular. 4-(2-Aminoethyl)-1,2-benzenediol:oxygen oxidoreductase(deaminating)(flavin-containing) (EC 1.4.3.21, 1.4.3.4, 1.4.3.6, 1.4.9.2), encoded by HACJB3_RS17570 [HacjB3_18513] or HACJB3_RS17670 [HacjB3_18623].
- H(+) + H2O + dioxygen + L-tyrosine zwitterion ⇌ H(+) + NH4(+) + 3-(4-hydroxyphenyl)pyruvate + hydrogen peroxide in the intracellular. L-Tyrosine:oxygen oxidoreductase (deaminating) (EC 1.4.3.2), encoded by hisC [HacjB3_07430] or HACJB3_RS11440 [HacjB3_11810] or HACJB3_RS12035 [HacjB3_12420].
- 2-oxoglutarate + L-tyrosine zwitterion ⇌ 3-(4-hydroxyphenyl)pyruvate + L-glutamate in the intracellular. L-tyrosine:2-oxoglutarate aminotransferase (EC 2.6.1.1, 2.6.1.5, 2.6.1.57, 2.6.1.9), encoded by HACJB3_RS11440 [HacjB3_11810] or HACJB3_RS12035 [HacjB3_12420] or hisC [HacjB3_07430].